One subsystem of The Consensus Genome-Scale Metabolic Model of Yeast (hongzhonglu/digital_cell_course), a genome-scale metabolic model of Saccharomyces cerevisiae S288C: 14 reactions and 14 genes.

reaction | equation | compartment | EC | gene rule | PMID
3-methyl-2-oxobutanoate decarboxylase | 3-methyl-2-oxobutanoate + H+ -> CO2 + isobutyraldehyde | cytoplasm | 4.1.1.-, 4.1.1.1, 4.1.1.43, 4.1.1.74 | PDC6 [YGR087C] or PDC1 [YLR044C] or PDC5 [YLR134W] | 12902239
aldehyde dehydrogenase (isobutyl alcohol, NAD) | H+ + isobutyraldehyde + NADH -> isobutanol + NAD | cytoplasm | 1.1.1.-, 1.1.1.1, 1.1.1.284 | ADH5 [YBR145W] or SFA1 [YDL168W] or ADH1 [YOL086C] | 12702265
alcohol acetyltransferase (isobutyl alcohol) | acetyl-CoA + isobutanol -> CoA + isobutyl acetate | cytoplasm | 2.3.1.84 | ATF2 [YGR177C] or ATF1 [YOR377W] | 12957907
3-methyl-2-oxopentanoate decarboxylase | (S)-3-methyl-2-oxopentanoate + H+ -> 2-methylbutanal + CO2 | cytoplasm | 4.1.1.-, 4.1.1.1, 4.1.1.43, 4.1.1.74 | THI3 [YDL080C] or PDC6 [YGR087C] or PDC1 [YLR044C] or PDC5 [YLR134W] | 12902239
aldehyde dehydrogenase (2-methylbutanol, NAD) | 2-methylbutanal + H+ + NADH -> 2-methylbutanol + NAD | cytoplasm | 1.1.1.-, 1.1.1.1, 1.1.1.284 | ADH5 [YBR145W] or SFA1 [YDL168W] or ADH1 [YOL086C] | 12702265
alcohol acetyltransferase (2-methylbutanol) | 2-methylbutanol + acetyl-CoA -> 2-methylbutyl acetate + CoA | cytoplasm | 2.3.1.84 | ATF2 [YGR177C] or ATF1 [YOR377W] | 12957907
aldehyde dehydrogenase (2-methylbutanol, NADP) | 2-methylbutanal + H+ + NADPH -> 2-methylbutanol + NADP(+) | cytoplasm | 1.1.1.-, 1.1.1.2 | ADH7 [YCR105W] or YPR1 [YDR368W] or ADH6 [YMR318C] | 12210903, 12423374
alcohol acetyltransferase (ethanol) | acetyl-CoA + ethanol -> CoA + ethyl acetate | cytoplasm | 2.3.1.84 | ATF2 [YGR177C] or ATF1 [YOR377W] | 12957907
alcohol acetyltransferase (phenylethanol alcohol) | 2-phenylethanol + acetyl-CoA -> CoA + phenethyl acetate | cytoplasm | 2.3.1.84 | ATF2 [YGR177C] or ATF1 [YOR377W] | 12957907
aldehyde dehydrogenase (2-methylbutanol, NAD) | 2-methylbutanal + H+ + NADH -> 2-methylbutanol + NAD | mitochondrion | 1.1.1.1 | ADH4 [YGL256W] or ADH3 [YMR083W] | 12499363
aldehyde dehydrogenase (isoamyl alcohol, NAD) | 3-methylbutanal + H+ + NADH -> isoamylol + NAD | cytoplasm | 1.1.1.-, 1.1.1.1, 1.1.1.284 | ADH5 [YBR145W] or SFA1 [YDL168W] or ADH1 [YOL086C] | 12702265
alcohol acetyltransferase (isoamyl alcohol) | acetyl-CoA + isoamylol -> CoA + isoamyl acetate | cytoplasm | 2.3.1.84 | ATF2 [YGR177C] or ATF1 [YOR377W] | 12957907
aldehyde dehydrogenase (isoamyl alcohol, NAD) | 3-methylbutanal + H+ + NADH -> isoamylol + NAD | mitochondrion | 1.1.1.1 | ADH4 [YGL256W] or ADH3 [YMR083W] | 12499363
aldehyde dehydrogenase (isobutyl alcohol, NAD) | H+ + isobutyraldehyde + NADH -> isobutanol + NAD | mitochondrion | 1.1.1.1 | ADH4 [YGL256W] or ADH3 [YMR083W] | 12499363

Genes: PDC6, PDC1, PDC5, THI3, ATF2, ATF1, ADH5, SFA1, ADH1, ADH4, ADH3, ADH7, YPR1, ADH6

Subsystem: Complex alcohol metabolism